Geraniol degradation in Escherichia coli KTE145
Subsystem of AGORA2 Escherichia coli KTE145, a genome-scale metabolic model of Escherichia coli KTE145, version 2.01. It holds 4 reactions and 9 genes.

1. geranyl-diphosphate diphosphate-lyase [(3R)-linalool-forming] (GDPDPL)
   Geranyl diphosphate + H2O ⇌ (3R)-Linalool + Diphosphate  (cytosol)
   Genes: WP_001295939.1 or WK5_RS17660

2. geranial:NAD+ oxidoreductase (GRNLOR)
   H2O + NAD+ + trans-Citral ⇌ Geranic acid + 2 H+ + NADH  (cytosol)
   Genes: WP_001289178.1 or WK5_RS05180 or WP_000799949.1

3. 3-hydroxy-5-methylhex-4-enoyl-CoA:NAD+ oxidoreductase (HMHOR)
   3-Hydroxy-5-methylhex-4-enoyl-CoA + NAD+ ⇌ 5-Methyl-3-oxo-4-hexenoyl-CoA + H+ + NADH  (cytosol)
   Genes: WK5_RS10780 or WK5_RS02995

4. 3-hydroxy-3-(4-methylpent-3-en-1-yl)glutaryl-CoA acetate-lyase (HMPGCOAAL)
   3-Hydroxy-3-(4-methylpent-3-en-1-yl)glutaryl-CoA ⇌ 7-Methyl-3-oxo-6-octenoyl-CoA + Acetate  (cytosol)
   Genes: WK5_RS06250 or WP_000224714.1